One subsystem of AGORA2 Staphylococcus xylosus NJ, a genome-scale metabolic model of Staphylococcus xylosus NJ, version 2.01: 13 reactions and 18 genes.

- Glycine + O2 => Hydrogen peroxide + Iminoglycine in the cytosol. Glycine oxidase (EC 1.4.3.19), encoded by 1262650.3.1987.peg.
- 1-deoxy-D-xylulose 5-phosphate + Iminoglycine + Thiocarboxy-[ThiS protein] <=> 2-[(2R,5Z)-2-Carboxy-4-methylthiazol-5(2H)-ylidene]ethyl phosphate + 2 H2O + H+ + [ThiS protein] in the cytosol. Thiazole synthase, encoded by 1262650.3.1985.peg.
- Glycine + H2O + O2 => glyoxylate + Hydrogen peroxide + Ammonium in the cytosol. GLYO1, encoded by g.31520.CDS.1371.
- Adenylyl-[ThiS protein] + S-sulfanylcysteine-[IscS protein] + NADPH <=> AMP + HS-[IscS protein] + NADP+ + Thiocarboxy-[ThiS protein] in the cytosol. tRNA uracil 4-sulfurtransferase, encoded by 1262650.3.149_21.peg.
- ATP + L-cysteine + 1-deoxy-D-xylulose 5-phosphate + L-tyrosine => 4-Hydroxy-benzyl alcohol + 4-Methyl-5-(2-phosphoethyl)-thiazole + L-alanine + AMP + CO2 + H2O + H+ + Diphosphate in the cytosol. thiazole phosphate synthesis, encoded by 1262650.3.peg.1985.
- 2-Methyl-4-amino-5-hydroxymethylpyrimidine diphosphate + 4-Methyl-5-(2-phosphoethyl)-thiazole + H+ => Diphosphate + Thiamin monophosphate in the cytosol. thiamine-phosphate diphosphorylase (EC 2.5.1.3), encoded by 1262650.3.peg.113 or 1262650.3.peg.1988.
- ATP + Thiamin monophosphate => ADP + Thiamine diphosphate in the cytosol. thiamine-phosphate kinase (EC 2.7.4.16), encoded by g.31520.CDS.343.
- 2-Methyl-4-amino-5-hydroxymethylpyrimidine diphosphate + 4-Methyl-5-[2-(phosphonooxy)ethyl]-1,3-thiazole-2-carboxylate + 2 H+ <=> CO2 + Diphosphate + Thiamin monophosphate in the cytosol. Thiamine-phosphate diphosphorylase, encoded by 1262650.3.113_5.peg or 1262650.3.1988_5.peg.
- ATP + Thiamin => AMP + H+ + Thiamine diphosphate in the cytosol. Thiamin Pyrophosphokinase (Ec 2.7.6.2), encoded by g.31520.CDS.2015.
- H2O + Thiamin => 4-Amino-5-hydroxymethyl-2-methylpyrimidine + 4-Methyl-5-(2-hydroxyethyl)-thiazole + H+ in the cytosol. thiaminase (EC 3.5.99.2), encoded by ((g.31520.CDS.234)) or ((g.31520.CDS.1299 or g.31520.CDS.1924)).
- 4-Amino-5-hydroxymethyl-2-methylpyrimidine + ATP => 4-Amino-2-methyl-5-phosphomethylpyrimidine + ADP + H+ in the cytosol. hydroxymethylpyrimidine kinase (ATP) (EC 2.7.1.49), encoded by 1262650.3.peg.111 or 1262650.3.peg.1570.
- 4-Amino-2-methyl-5-phosphomethylpyrimidine + ATP => 2-Methyl-4-amino-5-hydroxymethylpyrimidine diphosphate + ADP in the cytosol. phosphomethylpyrimidine kinase (EC 2.7.4.7), encoded by 1262650.3.111_18.peg.
- 4-Methyl-5-(2-hydroxyethyl)-thiazole + ATP => 4-Methyl-5-(2-phosphoethyl)-thiazole + ADP + H+ in the cytosol. hydroxyethylthiazole kinase (EC 2.7.1.50), encoded by g.31520.CDS.814.

Genes: 1262650.3.1985.peg, 1262650.3.1987.peg, g.31520.CDS.1371, g.31520.CDS.814, 1262650.3.peg.111, 1262650.3.peg.1570, 1262650.3.111_18.peg, 1262650.3.149_21.peg, 1262650.3.peg.1985, g.31520.CDS.2015, g.31520.CDS.234, g.31520.CDS.1299, g.31520.CDS.1924, g.31520.CDS.343, 1262650.3.peg.113, 1262650.3.peg.1988, 1262650.3.113_5.peg, 1262650.3.1988_5.peg

Subsystem: Thiamine metabolism